Parabacteroides_sp__ASF519_SEED_model (gregmedlock/bagm): Fructose and mannose metabolism
Organism: Parabacteroides sp. ASF519
11 reactions and 12 genes.
The model file names no subsystems; reactions are grouped by the subsystem or pathway that their identifiers have in BiGG, VMH, KEGG or MetaCyc, so a group may be only a fragment of its pathway.

1. ATP:D-fructose-1-phosphate 6-phosphotransferase (rxn01492_c0), EC 2.7.1.56
   ATP + D-fructose-1-phosphate <=> ADP + H+ + D-fructose-1,6-bisphosphate  (cytosol_0)
   Genes: fig|1235803.3.peg.4102

2. D-Fructose 1-phosphate D-glyceraldehyde-3-phosphate-lyase (rxn01870_c0), EC 4.1.2.13
   D-fructose-1-phosphate <=> Glycerone-phosphate + D-Glyceraldehyde  (cytosol_0)
   Genes: fig|1235803.3.peg.3629

3. L-Rhamnulose-1-phosphate lactaldehyde-lyase (rxn01621_c0), EC 4.1.2.19
   L-Rhamnulose 1-phosphate <=> Glycerone-phosphate + L-Lactaldehyde  (cytosol_0)
   Genes: fig|1235803.3.peg.4371

4. ATP:D-glyceraldehyde 3-phosphotransferase (rxn00780_c0), EC 2.7.1.28
   ATP + D-Glyceraldehyde <=> ADP + H+ + Glyceraldehyde3-phosphate  (cytosol_0)
   Genes: fig|1235803.3.peg.3737

5. GDP-L-fucose:NADP+ 4-oxidoreductase (3,5-epimerizing) (rxn03962_c0), EC 1.1.1.271
   NADP + GDP-L-fucose <=> NADPH + H+ + GDP-4-dehydro-D-rhamnose  (cytosol_0)
   Genes: fig|1235803.3.peg.4468

6. D-Glucitol:NAD+ 2-oxidoreductase (rxn00634_c0), EC 1.1.1.124, 1.1.1.138, 1.1.1.14
   NAD + Sorbitol <=> NADH + H+ + D-Fructose  (cytosol_0)
   Genes: fig|1235803.3.peg.2253 or fig|1235803.3.peg.3598

7. L-Rhamnose ketol-isomerase (rxn01761_c0), EC 5.3.1.14
   L-Rhamnose <=> L-Rhamnulose  (cytosol_0)
   Genes: fig|1235803.3.peg.4369 or fig|1235803.3.peg.4369

8. ATP:L-rhamnulose 1-phosphotransferase (rxn02161_c0), EC 2.7.1.5
   ATP + L-Rhamnulose <=> ADP + H+ + L-Rhamnulose 1-phosphate  (cytosol_0)
   Genes: fig|1235803.3.peg.4368

9. D-Mannose 6-phosphate 1,6-phosphomutase (rxn01329_c0), EC 5.4.2.8
   D-mannose-6-phosphate <=> D-Mannose1-phosphate  (cytosol_0)
   Genes: fig|1235803.3.peg.3946

10. GTP:alpha-D-mannose-1-phosphate guanylyltransferase (rxn00641_c0), EC 2.7.7.13
   GTP + D-Mannose1-phosphate <=> PPi + GDP-mannose  (cytosol_0)
   Genes: fig|1235803.3.peg.1572 or fig|1235803.3.peg.1572

11. GDP mannose 4 6 hydro lyase GDP 4 dehydro 6 deoxy D mannose forming (rxn00642_c0), EC 4.2.1.47
   GDP-mannose => H2O + GDP-4-dehydro-D-rhamnose  (cytosol_0)
   Genes: fig|1235803.3.peg.4469